Salvage Pathway in Homo sapiens
Subsystem of testTissueModel (opencobra/cobratoolbox), a genome-scale metabolic model of Homo sapiens. It holds 3 reactions and 2 genes.

1. adenine phosphoribosyltransferase, EC 2.4.2.7
   Adenine + 5-Phospho-alpha-D-ribose 1-diphosphate -> AMP + Diphosphate  (cytosol)
   Genes: APRT

2. guanine phosphoribosyltransferase, EC 2.4.2.8
   Guanine + 5-Phospho-alpha-D-ribose 1-diphosphate -> GMP + Diphosphate  (cytosol)
   Genes: HPRT1
   Note: Guanine and 6-mercaptopurine can replace hypoxanthine

EC added (2.4.2.7 makes the same reaction) IT

3. hypoxanthine phosphoribosyltransferase (Hypoxanthine), EC 2.4.2.8
   Hypoxanthine + 5-Phospho-alpha-D-ribose 1-diphosphate -> IMP + Diphosphate  (cytosol)
   Genes: HPRT1
   Note: Guanine (see GUAPRT) and 6-mercaptopurine can replace hypoxanthine

Genes: APRT, HPRT1